NAD metabolism in Escherichia coli 180050
Subsystem of AGORA2 Escherichia coli 180050, a genome-scale metabolic model of Escherichia coli 180050, version 2.01. It holds 19 reactions and 26 genes.

- L-aspartate + H2O + O2 -> Hydrogen peroxide + Ammonium + Oxaloacetate in the cytosol. L-aspartate oxidase (EC 1.4.3.16), encoded by WP_001737405.1 or EC180050_RS14670. MetaNetX MNXR81763.
- L-aspartate + Fumarate -> H+ + Iminoaspartate + Succinate in the cytosol. L-aspartate oxidase (EC 1.4.3.16), no gene assigned.
- Dihydroxyacetone phosphate + Iminoaspartate -> 2 H2O + phosphate + quinolinate(2-) in the cytosol. quinolinate synthase (EC 4.1.99.-), encoded by 1116103.3.849.peg. MetaNetX MNXR84092.
- 2 H+ + 5-Phospho-alpha-D-ribose 1-diphosphate + quinolinate(2-) -> CO2 + Nicotinate D-ribonucleotide + Diphosphate in the cytosol. Nicotinate-Nucleotide Diphosphorylase (Carboxylating) (EC 2.4.2.19), encoded by 1116103.3.202.peg. Rhea 12736; KEGG R03348; MetaNetX MNXR101980.
- ATP + H+ + Nicotinate D-ribonucleotide -> Deamino-NAD+ + Diphosphate in the cytosol. Nicotinate-Nucleotide Adenylyltransferase (EC 2.7.7.1, 2.7.7.18), encoded by 1116103.3.751_4.peg. Rhea 22863; KEGG R03005; MetaNetX MNXR101978.
- ATP + Deamino-NAD+ + Ammonium -> AMP + H+ + NAD+ + Diphosphate in the cytosol. NAD synthase (nh3) (EC 6.3.1.5, 6.3.5.1), encoded by 1116103.3.2006.peg. Rhea 21191; KEGG R00189; MetaNetX MNXR101897.
- ATP + Deamino-NAD+ + L-glutamine + H2O -> AMP + L-glutamate + H+ + NAD+ + Diphosphate in the cytosol. NAD Synthase (Glutamine-Hydrolysing) (EC 6.3.5.1), encoded by WP_023282033.1. Rhea 24387; KEGG R00257; MetaNetX MNXR97678.
- 5,6-Dimethylbenzimidazole + Nicotinate D-ribonucleotide -> N1-(5-Phospho-alpha-D-ribosyl)-5,6-dimethylbenzimidazole + H+ + Nicotinate in the cytosol. Nicotinate-nucleotide dimethylbenzimidazole phosphoribosyltransferase (EC 2.4.2.21), encoded by EC180050_RS11780 or WP_001193781.1. MetaNetX MNXR3837.
- H+ + Nicotinate + 5-Phospho-alpha-D-ribose 1-diphosphate -> Nicotinate D-ribonucleotide + Diphosphate in the cytosol. NAPRTase (EC 2.4.2.11), encoded by EC180050_RS05715 or WP_001297200.1. MetaNetX MNXR101910.
- H2O + Nicotinate D-ribonucleotide -> Nicotinate D-ribonucleoside + phosphate in the cytosol. Nicotinate D-Ribonucleotide Phosphohydrolase (EC 3.1.3.-, 3.1.3.5), encoded by EC180050_RS03035. Rhea 30938; KEGG R03346; MetaNetX MNXR102027.
- H+ + Nicotinate + alpha-D-Ribose 1-phosphate <-> Nicotinate D-ribonucleoside + phosphate in the cytosol. nucleotide phosphatase (EC 2.4.2.1), encoded by EC180050_RS24375 or (WP_000224877.1 or WP_000084573.1). MetaNetX MNXR3856.
- L-aspartate + O2 -> Hydrogen peroxide + H+ + Iminoaspartate in the cytosol. L-aspartate oxidase (EC 1.4.3.16), encoded by 1116103.3.2894.peg. MetaNetX MNXR81767.
- ATP + NAD+ -> ADP + H+ + NADP+ in the cytosol. NAD Kinase (EC 2.7.1.23), encoded by EC180050_RS15015. Rhea 18632; KEGG R00104; MetaNetX MNXR101882.
- dTTP + NAD+ -> dTDP + H+ + NADP+ in the cytosol. NAD kinase (dTTP) (EC 2.7.1.23), encoded by EC180050_RS15015. MetaNetX MNXR94325.
- ATP + H+ + NMN -> NAD+ + Diphosphate in the cytosol. nicotinamide-nucleotide adenylyltransferase (EC 2.7.7.1, 2.7.7.18), encoded by EC180050_RS24405 or EC180050_RS03780. Rhea 21363; KEGG R00137; MetaNetX MNXR95841.
- ADP + H+ + NMN -> ATP + N-Ribosylnicotinamide in the cytosol. NMN phosphatase (EC 3.1.3.2), encoded by EC180050_RS24405 or EC180050_RS00615. MetaNetX MNXR4644.
- phosphate + N-Ribosylnicotinamide <-> H+ + Nicotinamide + alpha-D-Ribose 1-phosphate in the cytosol. Purine-Nucleoside Phosphorylase (EC 2.4.2.-, 2.4.2.1), encoded by EC180050_RS24375 or (WP_000224877.1 or WP_000084573.1). KEGG R02294; MetaNetX MNXR103048.
- H2O + Nicotinamide -> Nicotinate + Ammonium in the cytosol. nicotinamidase (EC 3.5.1.19), encoded by EC180050_RS10365. MetaNetX MNXR83458.
- NAD+ + NADPH <-> NADH + NADP+ in the cytosol. NAD(P) transhydrogenase (B-specific) (EC 1.6.1.1), encoded by (WP_001120800.1 or EC180050_RS22245) or EC180050_RS09505 or (WP_001488792.1 or EC180050_RS09500). MetaNetX MNXR3771.

Genes: WP_001737405.1, EC180050_RS14670, 1116103.3.2894.peg, EC180050_RS15015, 1116103.3.2006.peg, WP_023282033.1, EC180050_RS05715, WP_001297200.1, EC180050_RS24405, EC180050_RS03780, EC180050_RS00615, EC180050_RS10365, 1116103.3.751_4.peg, EC180050_RS11780, WP_001193781.1, 1116103.3.202.peg, EC180050_RS24375, WP_000224877.1, WP_000084573.1, EC180050_RS03035, 1116103.3.849.peg, WP_001120800.1, EC180050_RS22245, EC180050_RS09505, WP_001488792.1, EC180050_RS09500